One subsystem of Skeletal Muscle ['T3(81459)'] (ACabbia/tissueModels-distance), a genome-scale metabolic model of an organism or community that the file does not name: 5 reactions and 4 genes.
The model file names no subsystems; reactions are grouped by the subsystem or pathway that their identifiers have in BiGG, VMH, KEGG or MetaCyc, so a group may be only a fragment of its pathway.

1. glycerate kinase, EC 2.7.1.165, 2.7.1.31
   ATP(4-) + D-glycerate -> 2-phosphonato-D-glycerate(3-) + ADP(3-) + proton  (cytoplasm)

2. phosphoglycerate dehydrogenase, EC 1.1.1.95
   3-phosphonato-D-glycerate(3-) + NAD(1-) -> 3-phosphonatooxypyruvate(3-) + proton + NADH(2-)  (cytoplasm)
   Genes: HGNC:8923

3. phosphoserine transaminase, EC 2.6.1.52
   3-phosphonatooxypyruvate(3-) + L-glutamate(1-) -> 2-oxoglutarate(2-) + O-phospho-L-serine  (cytoplasm)
   Genes: HGNC:19129

4. phosphoserine phosphatase (L-serine), EC 3.1.3.3
   water + O-phospho-L-serine -> hydrogenphosphate + L-serine  (cytoplasm)
   Genes: HGNC:9577

5. glycine hydroxymethyltransferase, reversible, EC 2.1.2.1
   L-serine + (6S)-5,6,7,8-tetrahydrofolate(2-) <-> glycine + water + (6R)-5,10-methylenetetrahydrofolate(2-)  (cytoplasm)
   Genes: HGNC:10850

Genes: HGNC:10850, HGNC:8923, HGNC:19129, HGNC:9577

Subsystem: Glycine and Serine Metabolism